One subsystem of KBase model GCF_002222615.2, a genome-scale metabolic model of Bacteroides caccae: 48 reactions and 8 genes.
The model file names no subsystems; reactions are grouped by the subsystem or pathway that their identifiers have in BiGG, VMH, KEGG or MetaCyc, so a group may be only a fragment of its pathway.

1. 1-tetradecanoyl-sn-glycerol 3-phosphate O-acyltransferase (n-C14:0), EC 2.3.1.51
   H+ + Myristoyl-ACP + 1-tetradecanoyl-sn-glycerol 3-phosphate → ACP + 1,2-ditetradecanoyl-sn-glycerol 3-phosphate  (cytosol)
   Genes: CGC64_RS10025

2. CDP-diacylglycerol synthetase (n-C14:0), EC 2.7.7.41
   CTP + 1,2-ditetradecanoyl-sn-glycerol 3-phosphate ⇌ PPi + H+ + CDP-1,2-ditetradecanoylglycerol  (cytosol)
   Genes: CGC64_RS06830

3. Phosphatidylserine syntase (n-C14:0), EC 2.7.8.8
   L-Serine + CDP-1,2-ditetradecanoylglycerol → CMP + 2 H+ + phosphatidylserine ditetradecanoyl  (cytosol)
   Genes: CGC64_RS00300

4. Phosphatidylserine decarboxylase (n-C14:0), EC 4.1.1.65
   2 H+ + phosphatidylserine ditetradecanoyl ⇌ CO2 + phosphatidylethanolamine ditetradecanoyl  (cytosol)
   Genes: CGC64_RS00295

5. Phosphatidylglycerol synthase (n-C14:0), EC 2.7.8.5
   Glycerol-3-phosphate + CDP-1,2-ditetradecanoylglycerol ⇌ CMP + Phosphatidylglycerophosphate ditetradecanoyl  (cytosol)
   Genes: CGC64_RS15860

6. phosphatidylglycerol phosphate phosphatase (n-C14:0), EC 3.1.3.27
   H2O + Phosphatidylglycerophosphate ditetradecanoyl → Phosphate + H+ + Phosphatidylglycerol ditetradecanoyl  (cytosol)
   Genes: CGC64_RS15870

7. Glycerophosphodiester phosphodiesterase (Glycerophosphoglycerol), EC 3.1.4.46
   H2O + Glycerophosphoglycerol → H+ + Glycerol-3-phosphate + Glycerol  (cytosol)
   Genes: CGC64_RS14305

8. sn-Glycerol-3-phosphate:NADP+ 2-oxidoreductase, EC 1.1.1.94
   NADP + Glycerol-3-phosphate ⇌ NADPH + H+ + Glycerone-phosphate  (cytosol)
   Genes: CGC64_RS18415

9. sn-Glycerol-3-phosphate:NAD+ 2-oxidoreductase, EC 1.1.1.8, 1.1.1.94
   NAD + Glycerol-3-phosphate ⇌ NADH + H+ + Glycerone-phosphate  (cytosol)
   Genes: CGC64_RS18415

10. Phosphatidylglycerol synthase (n-C16:0), EC 2.7.8.5
   Glycerol-3-phosphate + CDP-1,2-dihexadecanoylglycerol ⇌ CMP + Phosphatidylglycerophosphate dihexadecanoyl  (cytosol)
   Genes: CGC64_RS15860

11. phosphatidylglycerol phosphate phosphatase (n-C16:0), EC 3.1.3.27
   H2O + Phosphatidylglycerophosphate dihexadecanoyl → Phosphate + H+ + Phosphatidylglycerol dihexadecanoyl  (cytosol)
   Genes: CGC64_RS15870

12. Phosphatidylglycerol synthase (n-C18:1), EC 2.7.8.5
   Glycerol-3-phosphate + CDP-1,2-dioctadec-11-enoylglycerol ⇌ CMP + Phosphatidylglycerophosphate dioctadec-11-enoyl  (cytosol)
   Genes: CGC64_RS15860

13. phosphatidylglycerol phosphate phosphatase (n-C18:1), EC 3.1.3.27
   H2O + Phosphatidylglycerophosphate dioctadec-11-enoyl → Phosphate + H+ + Phosphatidylglycerol dioctadec-11-enoyl  (cytosol)
   Genes: CGC64_RS15870

14. Phosphatidylglycerol synthase (n-C18:0), EC 2.7.8.5
   Glycerol-3-phosphate + CDP-1,2-dioctadecanoylglycerol ⇌ CMP + Phosphatidylglycerophosphate dioctadecanoyl  (cytosol)
   Genes: CGC64_RS15860

15. phosphatidylglycerol phosphate phosphatase (n-C18:0), EC 3.1.3.27
   H2O + Phosphatidylglycerophosphate dioctadecanoyl → Phosphate + H+ + Phosphatidylglycerol dioctadecanoyl  (cytosol)
   Genes: CGC64_RS15870

16. Phosphatidylglycerol synthase (n-C14:1), EC 2.7.8.5
   Glycerol-3-phosphate + CDP-1,2-ditetradec-7-enoylglycerol ⇌ CMP + Phosphatidylglycerophosphate ditetradec-7-enoyl  (cytosol)
   Genes: CGC64_RS15860

17. phosphatidylglycerol phosphate phosphatase (n-C14:1), EC 3.1.3.27
   H2O + Phosphatidylglycerophosphate ditetradec-7-enoyl → Phosphate + H+ + Phosphatidylglycerol ditetradec-7-enoyl  (cytosol)
   Genes: CGC64_RS15870

18. Phosphatidylglycerol synthase (n-C12:0), EC 2.7.8.5
   Glycerol-3-phosphate + CDP-1,2-didodecanoylglycerol ⇌ CMP + Phosphatidylglycerophosphate didodecanoyl  (cytosol)
   Genes: CGC64_RS15860

19. phosphatidylglycerol phosphate phosphatase (n-C14:0), EC 3.1.3.27
   H2O + Phosphatidylglycerophosphate didodecanoyl → Phosphate + H+ + Phosphatidylglycerol didodecanoyl  (cytosol)
   Genes: CGC64_RS15870

20. Phosphatidylglycerol synthase (n-C16:1), EC 2.7.8.5
   Glycerol-3-phosphate + CDP-1,2-dihexadec-9-enoylglycerol ⇌ CMP + Phosphatidylglycerophosphate dihexadec-9-enoyl  (cytosol)
   Genes: CGC64_RS15860

21. phosphatidylglycerol phosphate phosphatase (n-C16:1), EC 3.1.3.27
   H2O + Phosphatidylglycerophosphate dihexadec-9-enoyl → Phosphate + H+ + Phosphatidylglycerol dihexadec-9-enoyl  (cytosol)
   Genes: CGC64_RS15870

22. glycerol-3-phosphate acyltransferase (C18:0), EC 2.3.1.15
   H+ + Glycerol-3-phosphate + Octadecanoyl-ACP → ACP + 1-octadecanoyl-sn-glycerol 3-phosphate  (cytosol)

23. 1-octadecanoyl-sn-glycerol 3-phosphate O-acyltransferase (n-C18:0), EC 2.3.1.51
   2 H+ + Octadecanoyl-ACP + 1-octadecanoyl-sn-glycerol 3-phosphate → ACP + 1,2-dioctadecanoyl-sn-glycerol 3-phosphate  (cytosol)
   Genes: CGC64_RS10025

24. CDP-diacylglycerol synthetase (n-C18:0), EC 2.7.7.41
   CTP + 1,2-dioctadecanoyl-sn-glycerol 3-phosphate ⇌ PPi + H+ + CDP-1,2-dioctadecanoylglycerol  (cytosol)
   Genes: CGC64_RS06830

25. Phosphatidylserine syntase (n-C18:0), EC 2.7.8.8
   L-Serine + CDP-1,2-dioctadecanoylglycerol → CMP + 2 H+ + phosphatidylserine dioctadecanoyl  (cytosol)
   Genes: CGC64_RS00300

26. Phosphatidylserine decarboxylase (n-C18:0), EC 4.1.1.65
   2 H+ + phosphatidylserine dioctadecanoyl ⇌ CO2 + phosphatidylethanolamine dioctadecanoyl  (cytosol)
   Genes: CGC64_RS00295

27. 1-tetradecanoyl-sn-glycerol 3-phosphate O-acyltransferase (n-C12:0), EC 2.3.1.51
   H+ + Dodecanoyl-ACP + 1-dodecanoyl-sn-glycerol 3-phosphate → ACP + 1,2-didodecanoyl-sn-glycerol 3-phosphate  (cytosol)
   Genes: CGC64_RS10025

28. CDP-diacylglycerol synthetase (n-C12:0), EC 2.7.7.41
   CTP + 1,2-didodecanoyl-sn-glycerol 3-phosphate ⇌ PPi + H+ + CDP-1,2-didodecanoylglycerol  (cytosol)
   Genes: CGC64_RS06830

29. Phosphatidylserine syntase (n-C12:0), EC 2.7.8.8
   L-Serine + CDP-1,2-didodecanoylglycerol → CMP + 2 H+ + phosphatidylserine didodecanoyl  (cytosol)
   Genes: CGC64_RS00300

30. Phosphatidylserine decarboxylase (n-C12:0), EC 4.1.1.65
   2 H+ + phosphatidylserine didodecanoyl ⇌ CO2 + phosphatidylethanolamine didodecanoyl  (cytosol)
   Genes: CGC64_RS00295

31. sn-Glycero-3-phosphocholine glycerophosphohydrolase, EC 3.1.4.2, 3.1.4.46
   H2O + Glycerophosphocholine → H+ + Glycerol-3-phosphate + Choline  (cytosol)
   Genes: CGC64_RS14305

32. 1-hexadecanoyl-sn-glycerol 3-phosphate O-acyltransferase (n-C16:0), EC 2.3.1.51
   H+ + Palmitoyl-ACP + 1-hexadecanoyl-sn-glycerol 3-phosphate → ACP + 1,2-dihexadecanoyl-sn-glycerol 3-phosphate  (cytosol)
   Genes: CGC64_RS10025

33. CDP-diacylglycerol synthetase (n-C16:0), EC 2.7.7.41
   CTP + 1,2-dihexadecanoyl-sn-glycerol 3-phosphate ⇌ PPi + H+ + CDP-1,2-dihexadecanoylglycerol  (cytosol)
   Genes: CGC64_RS06830

34. Phosphatidylserine syntase (n-C16:0), EC 2.7.8.8
   L-Serine + CDP-1,2-dihexadecanoylglycerol → CMP + 2 H+ + phosphatidylserine dihexadecanoyl  (cytosol)
   Genes: CGC64_RS00300

35. Phosphatidylserine decarboxylase (n-C16:0), EC 4.1.1.65
   2 H+ + phosphatidylserine dihexadecanoyl ⇌ CO2 + phosphatidylethanolamine dihexadecanoyl  (cytosol)
   Genes: CGC64_RS00295

36. 1-tetradec-7-enoyl-sn-glycerol 3-phosphate O-acyltransferase (n-C14:1), EC 2.3.1.51
   H+ + Tetradecenoyl-ACP + 1-tetradec-7-enoyl-sn-glycerol 3-phosphate → ACP + 1,2-ditetradec-7-enoyl-sn-glycerol 3-phosphate  (cytosol)
   Genes: CGC64_RS10025

37. CDP-diacylglycerol synthetase (n-C14:1), EC 2.7.7.41
   CTP + 1,2-ditetradec-7-enoyl-sn-glycerol 3-phosphate ⇌ PPi + H+ + CDP-1,2-ditetradec-7-enoylglycerol  (cytosol)
   Genes: CGC64_RS06830

38. Phosphatidylserine syntase (n-C14:1), EC 2.7.8.8
   L-Serine + CDP-1,2-ditetradec-7-enoylglycerol → CMP + 2 H+ + phosphatidylserine ditetradec-7-enoyl  (cytosol)
   Genes: CGC64_RS00300

39. Phosphatidylserine decarboxylase (n-C14:1), EC 4.1.1.65
   2 H+ + phosphatidylserine ditetradec-7-enoyl ⇌ CO2 + phosphatidylethanolamine ditetradec-7-enoyl  (cytosol)
   Genes: CGC64_RS00295

40. 1-octadec-7-enoyl-sn-glycerol 3-phosphate O-acyltransferase (n-C18:1), EC 2.3.1.51
   H+ + Octadecenoyl-ACP + 1-octadec-11-enoyl-sn-glycerol 3-phosphate → ACP + 1,2-dioctadec-11-enoyl-sn-glycerol 3-phosphate  (cytosol)
   Genes: CGC64_RS10025

41. CDP-diacylglycerol synthetase (n-C18:1), EC 2.7.7.41
   CTP + 1,2-dioctadec-11-enoyl-sn-glycerol 3-phosphate ⇌ PPi + H+ + CDP-1,2-dioctadec-11-enoylglycerol  (cytosol)
   Genes: CGC64_RS06830

42. Phosphatidylserine syntase (n-C18:1), EC 2.7.8.8
   L-Serine + CDP-1,2-dioctadec-11-enoylglycerol → CMP + 2 H+ + phosphatidylserine dioctadec-11-enoyl  (cytosol)
   Genes: CGC64_RS00300

43. Phosphatidylserine decarboxylase (n-C18:1), EC 4.1.1.65
   2 H+ + phosphatidylserine dioctadec-11-enoyl ⇌ CO2 + phosphatidylethanolamine dioctadec-11-enoyl  (cytosol)
   Genes: CGC64_RS00295

44. sn-Glycero-3-phosphoethanolamine glycerophosphohydrolase, EC 3.1.4.2, 3.1.4.46
   H2O + Glycerophosphoethanolamine → H+ + Glycerol-3-phosphate + Aminoethanol  (cytosol)
   Genes: CGC64_RS14305

45. 1-hexadec-7-enoyl-sn-glycerol 3-phosphate O-acyltransferase (n-C16:1), EC 2.3.1.51
   H+ + Hexadecenoyl-ACP + 1-hexadec-9-enoyl-sn-glycerol 3-phosphate → ACP + 1,2-dihexadec-9-enoyl-sn-glycerol 3-phosphate  (cytosol)
   Genes: CGC64_RS10025

46. CDP-diacylglycerol synthetase (n-C16:1), EC 2.7.7.41
   CTP + 1,2-dihexadec-9-enoyl-sn-glycerol 3-phosphate ⇌ PPi + H+ + CDP-1,2-dihexadec-9-enoylglycerol  (cytosol)
   Genes: CGC64_RS06830

47. Phosphatidylserine syntase (n-C16:1), EC 2.7.8.8
   L-Serine + CDP-1,2-dihexadec-9-enoylglycerol → CMP + 2 H+ + phosphatidylserine dihexadec-9-enoyl  (cytosol)
   Genes: CGC64_RS00300

48. Phosphatidylserine decarboxylase (n-C16:1), EC 4.1.1.65
   2 H+ + phosphatidylserine dihexadec-9-enoyl ⇌ CO2 + phosphatidylethanolamine dihexadec-9enoyl  (cytosol)
   Genes: CGC64_RS00295

Subsystem: Glycerophospholipid metabolism